Ascorbate and aldarate metabolism in Methanoplanus petrolearius (strain DSM 11571 / OCM 486 / SEBR 4847)
Subsystem of Path2Models BMID000000141694, a genome-scale metabolic model of Methanoplanus petrolearius (strain DSM 11571 / OCM 486 / SEBR 4847). It holds 1 reaction and 2 genes.
The model assigns no subsystems; reactions are grouped by the KEGG pathway of their KEGG reaction, so a group may be only a fragment of its pathway. Arrows are two-way because the pipeline did not curate directions.

- H2O + UDP-D-glucose(2-) + 2 NAD(+) <=> 3 H(+) + 2 NADH(2-) + UDP-alpha-D-glucuronate(3-) in the intracellular. UDP-glucose:NAD+ 6-oxidoreductase (EC 1.1.1.22), encoded by MPET_RS05215 [Mpet_1016] or MetaCyc_GHOF_1042_MONOMER.

Genes: MPET_RS05215, MetaCyc_GHOF_1042_MONOMER